Pathway: Nucleotide metabolism - Baudoinia panamericana
KEGG pathway bcom01232
Organism: Baudoinia panamericana (Eukaryotes > Fungi > Ascomycetes > Dothideomycetes)
Projected from a reference pathway through KEGG orthologs, so not all of it need apply to this organism.
Only part of this genome's gene assignments is listed here.
Class: Pathway map

## Deoxyribonucleotide biosynthesis, ADP/GDP/CDP/UDP => dATP/dGTP/dCTP/dUTP (module M00053, complete in this genome)
(1) ADP => dADP. dADP + Thioredoxin disulfide + H2O <=> Thioredoxin + ADP (R02017, EC 1.17.4.1). Catalysed by ribonucleoside-diphosphate reductase subunit M1: BAUCODRAFT_138578; ribonucleoside-diphosphate reductase subunit M2: BAUCODRAFT_66775.
(2) dADP <=> dATP. ATP + dADP <=> ADP + dATP (R01137, EC 2.7.4.6). Catalysed by nucleoside-diphosphate kinase: BAUCODRAFT_36511.
(3) New starting compound: GDP => dGDP. dGDP + Thioredoxin disulfide + H2O <=> GDP + Thioredoxin (R02019, EC 1.17.4.1). Catalysed by ribonucleoside-diphosphate reductase subunit M1: BAUCODRAFT_138578; ribonucleoside-diphosphate reductase subunit M2: BAUCODRAFT_66775.
(4) dGDP <=> dGTP. ATP + dGDP <=> ADP + dGTP (R01857, EC 2.7.4.6). Catalysed by nucleoside-diphosphate kinase: BAUCODRAFT_36511.
(5) New starting compound: CDP => dCDP. dCDP + Thioredoxin disulfide + H2O <=> Thioredoxin + CDP (R02024, EC 1.17.4.1). Catalysed by ribonucleoside-diphosphate reductase subunit M1: BAUCODRAFT_138578; ribonucleoside-diphosphate reductase subunit M2: BAUCODRAFT_66775.
(6) dCDP <=> dCTP. ATP + dCDP <=> ADP + dCTP (R02326, EC 2.7.4.6). Catalysed by nucleoside-diphosphate kinase: BAUCODRAFT_36511.
(7) New starting compound: UDP <=> dUDP. dUDP + Thioredoxin disulfide + H2O <=> Thioredoxin + UDP (R02018, EC 1.17.4.1). Catalysed by ribonucleoside-diphosphate reductase subunit M1: BAUCODRAFT_138578; ribonucleoside-diphosphate reductase subunit M2: BAUCODRAFT_66775.
(8) dUDP <=> dUTP. ATP + dUDP <=> ADP + dUTP (R02331, EC 2.7.4.6). Catalysed by nucleoside-diphosphate kinase: BAUCODRAFT_36511.

## Adenine ribonucleotide degradation, AMP => Urate (module M00958, complete in this genome)
(1) AMP => IMP. AMP + H2O <=> IMP + Ammonia (R00181, EC 3.5.4.6). Catalysed by AMP deaminase: BAUCODRAFT_239356.
(2) IMP => Inosine. IMP + H2O <=> Inosine + Orthophosphate (R01126, EC 3.1.3.5, 3.1.3.99, 3.1.3.-). Catalysed by 5'/3'-nucleotidase: BAUCODRAFT_83963; IMP and pyridine-specific 5'-nucleotidase: BAUCODRAFT_151081.
(3) From the substrate of step 1: AMP => Adenosine. AMP + H2O <=> Adenosine + Orthophosphate (R00183, EC 3.1.3.5). Catalysed by 5'/3'-nucleotidase: BAUCODRAFT_83963.
(4) Adenosine => Inosine. Adenosine + H2O <=> Inosine + Ammonia (R01560, EC 3.5.4.4). Catalysed by adenosine deaminase CECR1: BAUCODRAFT_146118.
(5) Inosine <=> Hypoxanthine. Inosine + Orthophosphate <=> Hypoxanthine + alpha-D-Ribose 1-phosphate (R01863, EC 2.4.2.1). Catalysed by purine-nucleoside phosphorylase: BAUCODRAFT_68051.
(6) Hypoxanthine => Xanthine. Hypoxanthine + NAD+ + H2O <=> Xanthine + NADH + H+ (R01768, EC 1.17.1.4). Catalysed by xanthine dehydrogenase/oxidase: BAUCODRAFT_577650. Alternatively: Hypoxanthine + Oxygen + H2O <=> Xanthine + Hydrogen peroxide (R01769, EC 1.17.3.2). Catalysed by xanthine dehydrogenase/oxidase: BAUCODRAFT_577650.
(7) Xanthine => Urate. Xanthine + NAD+ + H2O <=> Urate + NADH + H+ (R02103, EC 1.17.1.4). Catalysed by xanthine dehydrogenase/oxidase: BAUCODRAFT_577650. Alternatively: Xanthine + H2O + Oxygen <=> Urate + Hydrogen peroxide (R02107, EC 1.17.3.2). Catalysed by xanthine dehydrogenase/oxidase: BAUCODRAFT_577650.

## Adenine ribonucleotide biosynthesis, IMP => ADP,ATP (module M00049, complete in this genome)
(1) IMP => N6-(1,2-Dicarboxyethyl)-AMP. GTP + IMP + L-Aspartate <=> GDP + Orthophosphate + N6-(1,2-Dicarboxyethyl)-AMP (R01135, EC 6.3.4.4). Catalysed by adenylosuccinate synthase: BAUCODRAFT_32733.
(2) N6-(1,2-Dicarboxyethyl)-AMP => AMP. N6-(1,2-Dicarboxyethyl)-AMP <=> Fumarate + AMP (R01083, EC 4.3.2.2). Catalysed by adenylosuccinate lyase: BAUCODRAFT_124795.
(3) AMP <=> ADP. ATP + AMP <=> 2 ADP (R00127, EC 2.7.4.3). Catalysed by adenylate kinase: BAUCODRAFT_33965; adenylate kinase: BAUCODRAFT_121431. Alternatively: Nucleoside triphosphate + AMP <=> NDP + ADP (R00333, EC 2.7.4.10). Catalysed by nucleoside-triphosphate--adenylate kinase: BAUCODRAFT_35449.
(4) ADP <=> ATP. ATP + NDP <=> ADP + Nucleoside triphosphate (R00331, EC 2.7.4.6). Catalysed by nucleoside-diphosphate kinase: BAUCODRAFT_36511.

## Guanine ribonucleotide biosynthesis, IMP => GDP,GTP (module M00050, complete in this genome)
(1) IMP => Xanthosine 5'-phosphate. IMP + NAD+ + H2O <=> Xanthosine 5'-phosphate + NADH + H+ (R01130, EC 1.1.1.205). Catalysed by IMP dehydrogenase: BAUCODRAFT_62959.
(2) Xanthosine 5'-phosphate => GMP. ATP + Xanthosine 5'-phosphate + Ammonia <=> AMP + Diphosphate + GMP (R01230, EC 6.3.5.2). Catalysed by GMP synthase (glutamine-hydrolysing): BAUCODRAFT_79682. Alternatively: ATP + Xanthosine 5'-phosphate + L-Glutamine + H2O <=> AMP + Diphosphate + GMP + L-Glutamate (R01231, EC 6.3.5.2). Catalysed by GMP synthase (glutamine-hydrolysing): BAUCODRAFT_79682.
(3) GMP <=> GDP. ATP + GMP <=> ADP + GDP (R00332, EC 2.7.4.8). Catalysed by guanylate kinase: BAUCODRAFT_33198.
(4) GDP <=> GTP. ATP + GDP <=> ADP + GTP (R00330, EC 2.7.4.6). Catalysed by nucleoside-diphosphate kinase: BAUCODRAFT_36511.

## Pyrimidine ribonucleotide biosynthesis, UMP => UDP/UTP,CDP/CTP (module M00052, complete in this genome)
(1) UMP <=> UDP. ATP + UMP <=> ADP + UDP (R00158, EC 2.7.4.14). Catalysed by UMP-CMP kinase: BAUCODRAFT_328589.
(2) UDP <=> UTP. ATP + UDP <=> ADP + UTP (R00156, EC 2.7.4.6). Catalysed by nucleoside-diphosphate kinase: BAUCODRAFT_36511.
(3) UTP => CTP. ATP + UTP + Ammonia <=> ADP + Orthophosphate + CTP (R00571, EC 6.3.4.2). Catalysed by CTP synthase: BAUCODRAFT_31420. Alternatively: ATP + UTP + L-Glutamine + H2O <=> ADP + Orthophosphate + CTP + L-Glutamate (R00573, EC 6.3.4.2). Catalysed by CTP synthase: BAUCODRAFT_31420.
(4) CTP <=> CDP. ATP + CDP <=> ADP + CTP (R00570, EC 2.7.4.6). Catalysed by nucleoside-diphosphate kinase: BAUCODRAFT_36511.

## Guanine ribonucleotide degradation, GMP => Urate (module M00959, complete in this genome)
(1) GMP => Guanosine. GMP + H2O <=> Guanosine + Orthophosphate (R01227, EC 3.1.3.5). Catalysed by 5'/3'-nucleotidase: BAUCODRAFT_83963.
(2) Guanosine <=> Guanine. Guanosine + Orthophosphate <=> Guanine + alpha-D-Ribose 1-phosphate (R02147, EC 2.4.2.1). Catalysed by purine-nucleoside phosphorylase: BAUCODRAFT_68051.
(3) Guanine => Xanthine. Guanine + H2O <=> Xanthine + Ammonia (R01676, EC 3.5.4.3). Catalysed by guanine deaminase: BAUCODRAFT_151391.
(4) Xanthine => Urate. Reaction R02103 (BAUCODRAFT_577650), as in step 7 of module M00958. Alternatively: Reaction R02107 (BAUCODRAFT_577650), as in step 7 of module M00958.

## Pyrimidine deoxyribonucleotide biosynthesis, UDP => dTTP (module M00938, partly present)
(1) UDP <=> dUDP. Reaction R02018 (BAUCODRAFT_138578, BAUCODRAFT_66775), as in step 7 of module M00053.
(2) dUDP <=> dUTP. Reaction R02331 (BAUCODRAFT_36511), as in step 8 of module M00053.
(3) dUTP => dUMP. Reaction R02100.
(4) dUMP => dTMP. Reaction R02101 or R06613.
(5) dTMP => dTDP. ATP + dTMP <=> ADP + dTDP (R02094, EC 2.7.4.9). Catalysed by dTMP kinase: BAUCODRAFT_210361.
(6) dTDP <=> dTTP. ATP + dTDP <=> ADP + dTTP (R02093, EC 2.7.4.6). Catalysed by nucleoside-diphosphate kinase: BAUCODRAFT_36511.

## Further reactions
  ADP => AMP. ADP + H2O <=> AMP + Orthophosphate (R00122, EC 3.6.1.5). Catalysed by Golgi apyrase: BAUCODRAFT_311656.
  Adenine <=> AMP. AMP + Diphosphate <=> Adenine + 5-Phospho-alpha-D-ribose 1-diphosphate (R00190, EC 2.4.2.7). Catalysed by adenine phosphoribosyltransferase: BAUCODRAFT_41030.
  Adenine => Hypoxanthine. Adenine + H2O <=> Hypoxanthine + Ammonia (R01244, EC 3.5.4.2). Catalysed by adenine deaminase: BAUCODRAFT_283624.
  GDP => GMP. GDP + H2O <=> GMP + Orthophosphate (R00328, EC 3.6.1.5). Catalysed by Golgi apyrase: BAUCODRAFT_311656.
  dGMP => Deoxyguanosine. dGMP + H2O <=> Deoxyguanosine + Orthophosphate (R01968, EC 3.1.3.5, 3.1.3.89). Catalysed by 5'/3'-nucleotidase: BAUCODRAFT_83963; 5'-deoxynucleotidase: BAUCODRAFT_125194.
  Deoxyguanosine <=> Guanine. Deoxyguanosine + Orthophosphate <=> Guanine + 2-Deoxy-D-ribose 1-phosphate (R01969, EC 2.4.2.1). Catalysed by purine-nucleoside phosphorylase: BAUCODRAFT_68051.
  dGMP <=> dGDP. ATP + dGMP <=> ADP + dGDP (R02090, EC 2.7.4.8). Catalysed by guanylate kinase: BAUCODRAFT_33198.
  CDP => CMP. CDP + H2O <=> CMP + Orthophosphate (R00514, EC 3.6.1.5). Catalysed by Golgi apyrase: BAUCODRAFT_311656.
  Cytosine => Uracil. Cytosine + H2O <=> Uracil + Ammonia (R00974, EC 3.5.4.1). Catalysed by cytosine/creatinine deaminase: BAUCODRAFT_149140.
  Uracil => UMP. UMP + Diphosphate <=> Uracil + 5-Phospho-alpha-D-ribose 1-diphosphate (R00966, EC 2.4.2.9). Catalysed by uracil phosphoribosyltransferase: BAUCODRAFT_32521, BAUCODRAFT_67759.
  UMP => Uridine. UMP + H2O <=> Uridine + Orthophosphate (R00963, EC 3.1.3.5). Catalysed by 5'/3'-nucleotidase: BAUCODRAFT_83963.
  Uridine => UMP. ATP + Uridine <=> ADP + UMP (R00964, EC 2.7.1.48). Catalysed by uridine kinase: BAUCODRAFT_79570.
  Uridine => UMP. GTP + Uridine <=> GDP + UMP (R00968, EC 2.7.1.48). Catalysed by uridine kinase: BAUCODRAFT_79570.
  Uridine => Uracil. Uridine + H2O <=> Uracil + D-Ribose (R01080, EC 3.2.2.3). Catalysed by uridine nucleosidase: BAUCODRAFT_118325.
  CMP => Cytidine. CMP + H2O <=> Cytidine + Orthophosphate (R00511, EC 3.1.3.5). Catalysed by 5'/3'-nucleotidase: BAUCODRAFT_83963.
  Cytidine => CMP. ATP + Cytidine <=> ADP + CMP (R00513, EC 2.7.1.48). Catalysed by uridine kinase: BAUCODRAFT_79570.
  CMP <=> CDP. ATP + CMP <=> ADP + CDP (R00512, EC 2.7.4.14). Catalysed by UMP-CMP kinase: BAUCODRAFT_328589.
  Cytidine => CMP. GTP + Cytidine <=> GDP + CMP (R00517, EC 2.7.1.48). Catalysed by uridine kinase: BAUCODRAFT_79570.
  Cytidine => Uridine. Cytidine + H2O <=> Uridine + Ammonia (R01878, EC 3.5.4.5). Catalysed by cytidine deaminase: BAUCODRAFT_125305.
  dCMP => dUMP. dCMP + H2O <=> dUMP + Ammonia (R01663, EC 3.5.4.12). Catalysed by dCMP deaminase: BAUCODRAFT_512855.
  dUMP => dUDP. ATP + dUMP <=> ADP + dUDP (R02098, EC 2.7.4.9). Catalysed by dTMP kinase: BAUCODRAFT_210361.
  dUMP => Deoxyuridine. dUMP + H2O <=> Deoxyuridine + Orthophosphate (R02102, EC 3.1.3.5, 3.1.3.89). Catalysed by 5'/3'-nucleotidase: BAUCODRAFT_83963; 5'-deoxynucleotidase: BAUCODRAFT_125194.
  dCMP => Deoxycytidine. dCMP + H2O <=> Deoxycytidine + Orthophosphate (R01664, EC 3.1.3.5, 3.1.3.89). Catalysed by 5'/3'-nucleotidase: BAUCODRAFT_83963; 5'-deoxynucleotidase: BAUCODRAFT_125194.
  dCMP <=> dCDP. ATP + dCMP <=> ADP + dCDP (R01665, EC 2.7.4.14). Catalysed by UMP-CMP kinase: BAUCODRAFT_328589.
  Deoxycytidine => Deoxyuridine. Deoxycytidine + H2O <=> Deoxyuridine + Ammonia (R02485, EC 3.5.4.5). Catalysed by cytidine deaminase: BAUCODRAFT_125305.
  dTMP => Thymidine. dTMP + H2O <=> Thymidine + Orthophosphate (R01569, EC 3.1.3.5, 3.1.3.89). Catalysed by 5'/3'-nucleotidase: BAUCODRAFT_83963; 5'-deoxynucleotidase: BAUCODRAFT_125194.
  dTDP => dTMP. dTDP + H2O <=> dTMP + Orthophosphate (R02092, EC 3.6.1.5). Catalysed by Golgi apyrase: BAUCODRAFT_311656.
  dTTP => dTDP. dTTP + H2O <=> dTDP + Orthophosphate (R02095, EC 3.6.1.5). Catalysed by Golgi apyrase: BAUCODRAFT_311656.
  Adenosine <=> AMP. ATP + Adenosine <=> ADP + AMP (R00185, EC 2.7.1.20). Catalysed by adenosine kinase: BAUCODRAFT_77899.
  Adenosine <=> Adenine. Adenosine + Orthophosphate <=> Adenine + alpha-D-Ribose 1-phosphate (R01561, EC 2.4.2.1). Catalysed by purine-nucleoside phosphorylase: BAUCODRAFT_68051.
  Xanthosine 5'-phosphate => Xanthosine. Xanthosine 5'-phosphate + H2O <=> Xanthosine + Orthophosphate (R02719, EC 3.1.3.5). Catalysed by 5'/3'-nucleotidase: BAUCODRAFT_83963.
  Xanthosine <=> Xanthine. Xanthosine + Orthophosphate <=> Xanthine + alpha-D-Ribose 1-phosphate (R02297, EC 2.4.2.1). Catalysed by purine-nucleoside phosphorylase: BAUCODRAFT_68051.
  ATP => ADP. ATP + H2O <=> ADP + Orthophosphate (R00086, EC 3.6.1.5). Catalysed by Golgi apyrase: BAUCODRAFT_311656.
  GTP => GDP. GTP + H2O <=> GDP + Orthophosphate (R00335, EC 3.6.1.5). Catalysed by Golgi apyrase: BAUCODRAFT_311656.
  UTP => UDP. UTP + H2O <=> UDP + Orthophosphate (R00159, EC 3.6.1.5). Catalysed by Golgi apyrase: BAUCODRAFT_311656.
  CTP => CDP. CTP + H2O <=> CDP + Orthophosphate (R00569, EC 3.6.1.5). Catalysed by Golgi apyrase: BAUCODRAFT_311656.
  XTP => Xanthosine 5'-phosphate. XTP + H2O <=> Xanthosine 5'-phosphate + Diphosphate (R02720, EC 3.6.1.66). Catalysed by XTP/dITP diphosphohydrolase: BAUCODRAFT_121430.
  dIDP <=> dITP. ATP + dIDP <=> ADP + dITP (R03530, EC 2.7.4.6). Catalysed by nucleoside-diphosphate kinase: BAUCODRAFT_36511.
  dITP => 2'-Deoxyinosine 5'-phosphate. dITP + H2O <=> 2'-Deoxyinosine 5'-phosphate + Diphosphate (R03531, EC 3.6.1.66). Catalysed by XTP/dITP diphosphohydrolase: BAUCODRAFT_121430.
  2'-Deoxyinosine 5'-phosphate => Deoxyinosine. 2'-Deoxyinosine 5'-phosphate + H2O <=> Deoxyinosine + Orthophosphate (R12958, EC 3.1.3.5, 3.1.3.89). Catalysed by 5'/3'-nucleotidase: BAUCODRAFT_83963; 5'-deoxynucleotidase: BAUCODRAFT_125194.
  Deoxyinosine <=> Hypoxanthine. Deoxyinosine + Orthophosphate <=> Hypoxanthine + 2-Deoxy-D-ribose 1-phosphate (R02748, EC 2.4.2.1). Catalysed by purine-nucleoside phosphorylase: BAUCODRAFT_68051.
  ITP => IDP. ITP + H2O <=> IDP + Orthophosphate (R00719, EC 3.6.1.5). Catalysed by Golgi apyrase: BAUCODRAFT_311656.
  IDP <=> ITP. ATP + IDP <=> ADP + ITP (R00722, EC 2.7.4.6). Catalysed by nucleoside-diphosphate kinase: BAUCODRAFT_36511.
  IDP => IMP. IDP + H2O <=> IMP + Orthophosphate (R00961, EC 3.6.1.5). Catalysed by Golgi apyrase: BAUCODRAFT_311656.
  dAMP <=> dADP. ATP + dAMP <=> ADP + dADP (R01547, EC 2.7.4.3). Catalysed by adenylate kinase: BAUCODRAFT_33965; adenylate kinase: BAUCODRAFT_121431.
  dAMP => Deoxyadenosine. dAMP + H2O <=> Deoxyadenosine + Orthophosphate (R02088, EC 3.1.3.5, 3.1.3.89). Catalysed by 5'/3'-nucleotidase: BAUCODRAFT_83963; 5'-deoxynucleotidase: BAUCODRAFT_125194.
  Deoxyadenosine => Deoxyinosine. Deoxyadenosine + H2O <=> Deoxyinosine + Ammonia (R02556, EC 3.5.4.4). Catalysed by adenosine deaminase CECR1: BAUCODRAFT_146118.
  Deoxyadenosine <=> Adenine. Deoxyadenosine + Orthophosphate <=> Adenine + 2-Deoxy-D-ribose 1-phosphate (R02557, EC 2.4.2.1). Catalysed by purine-nucleoside phosphorylase: BAUCODRAFT_68051.

## Modules complete in this genome
  Adenine ribonucleotide biosynthesis, IMP => ADP,ATP (M00049)
  Guanine ribonucleotide biosynthesis, IMP => GDP,GTP (M00050)
  Pyrimidine ribonucleotide biosynthesis, UMP => UDP/UTP,CDP/CTP (M00052)
  Deoxyribonucleotide biosynthesis, ADP/GDP/CDP/UDP => dATP/dGTP/dCTP/dUTP (M00053)
  Guanine ribonucleotide degradation, GMP => Urate (M00959)
  Adenine ribonucleotide degradation, AMP => Urate (M00958)
